Reactions with no subsystem in an organism or community that the file does not name
Subsystem of SRR9219989.asm1 (Gibbons-Lab/2021_microbiome_course_data), a genome-scale metabolic model of an organism or community that the file does not name. It holds 56 reactions and 49 genes.

- NADH + Phenylacetaldehyde <=> NAD+ + Phenylethyl alcohol in the cytosol. Aryl alcohol dehydrogenase, encoded by k141_57_69.
- Decanoyl-CoA (n-C10:0CoA) + NAD+ => Trans-Dec-2-enoyl-CoA + H+ + NADH in the cytosol. Acyl-CoA dehydrogenase (decanoyl-CoA) (EC 1.3.99.3), encoded by k141_149_45.
- Dodecanoyl-CoA (n-C12:0CoA) + NAD+ => Trans-Dodec-2-enoyl-CoA + H+ + NADH in the cytosol. Acyl-CoA dehydrogenase (dodecanoyl-CoA), encoded by k141_149_45.
- Citrate <=> Cis-Aconitate + H2O in the cytosol. Aconitase I, encoded by k141_4_20.
- Cis-Aconitate + H2O <=> Isocitrate in the cytosol. Aconitase II, encoded by k141_4_20.
- 3'-Phosphoadenylylselenate + Reduced thioredoxin => 2 H+ + Adenosine 3',5'-bisphosphate + Selenite + Oxidized thioredoxin in the cytosol. Phosphoadenylyl selenate reductase  thioredoxin, encoded by k141_150_17 or k141_38_6 or k141_72_9.
- 5-amino-1-(5-phospho-D-ribosyl)imidazole + ATP + CO2 + H2O => 5-Carboxyamino-1-(5-phospho-D-ribosyl)imidazole + ADP + 2 H+ + Phosphate in the cytosol. Phosphoribosylaminoimidazole carboxylase, encoded by k141_72_32.
- 5-Carboxyamino-1-(5-phospho-D-ribosyl)imidazole => 5-amino-1-(5-phospho-D-ribosyl)imidazole-4-carboxylate in the cytosol. Phosphoribosylaminoimidazole carboxymutase, encoded by k141_72_33.
- Chorismate + Ammonia => Anthranilate + H2O + Pyruvate in the cytosol. Anthranilate synthase (NH3), encoded by k141_188_24 and k141_192_196.
- 2 H+ + Pyruvate + Thiamine diphosphate => 2-(alpha-Hydroxyethyl)thiamine diphosphate + CO2 in the cytosol. Pyruvate acetaldehydetransferase (decarboxylating), encoded by k141_26_8 and k141_4_57 and k141_4_58.
- 2-(alpha-Hydroxyethyl)thiamine diphosphate + 2-Oxobutanoate => (S)-2-Aceto-2-hydroxybutanoate + H+ + Thiamine diphosphate in the cytosol. 2-aceto-2-hydroxybutanoate synthase, encoded by k141_26_8 and k141_4_57 and k141_4_58.
- 2-(alpha-Hydroxyethyl)thiamine diphosphate <=> Acetaldehyde + Thiamine diphosphate in the cytosol. PDC, no gene assigned.
- 0.000223 10-Formyltetrahydrofolate + 0.513689 L-Alanine + 0.000223 S-Adenosyl-L-methionine + 0.295792 L-Arginine + 0.241055 L-Asparagine + 0.241055 L-Aspartate + 54.1248 ATP + 0.005205 Calcium + 0.005205 Chloride + 0.000576 CoA + 0.0001 Co2+ + 0.133508 CTP + 0.000709 Copper + 0.09158 L-Cysteine + 0.026166 DATP + 0.027017 DCTP + 0.027017 DGTP + 0.026166 DTTP + 0.000223 FAD + 0.006715 Fe2+ + 0.007808 Iron (Fe3+) + 0.26316 L-Glutamine + 0.26316 L-Glutamate + 0.612638 Glycine + 0.215096 GTP + 48.6015 H2O + 0.094738 L-Histidine + 0.290529 L-Isoleucine + 0.195193 Potassium + 0.450531 L-Leucine + 0.343161 L-Lysine + 0.153686 L-Methionine + 0.008675 Magnesium + 0.000223 5,10-Methylenetetrahydrofolate + 0.000691 Manganese + 0.0001 Menaquinol 8 + 0.001831 NAD+ + 0.000447 NADP+ + 0.185265 L-Phenylalanine + 0.221055 L-Proline + 0.000223 Pyridoxal 5'-phosphate + 0.000223 Riboflavin C17H20N4O6 + 0.215792 L-Serine + 0.004338 Sulfate + 0.000223 5,6,7,8-Tetrahydrofolate + 0.000223 Thiamine diphosphate + 0.253687 L-Threonine + 0.056843 L-Tryptophan + 0.137896 L-Tyrosine + 0.1 Undecaprenyl-diphospho-N-acetylmuramoyl-(N-acetylglucosamine)-L-ala-D-glu-meso-2,6-diaminopimeloyl-D-ala-D-ala + 0.144104 UTP + 0.423162 L-Valine + 0.000341 Zinc => 53.95 ADP + 53.95 H+ + 53.9457 Phosphate + 0.773903 Diphosphate in the cytosol. Biomass reaction, no gene assigned.
- 2-(alpha-Hydroxyethyl)thiamine diphosphate + Pyruvate => (S)-2-Acetolactate + H+ + Thiamine diphosphate in the cytosol. Acetolactate synthase, encoded by k141_26_8 and k141_4_57 and k141_4_58.
- 2 H+ + NADH + Ammonia + Pyruvate => L-Alanine + H2O + NAD+ in the cytosol. L-alanine dehydrogenase, encoded by k141_170_17.
- L-Arginine + H2O => L-Citrulline + H+ + Ammonia in the cytosol. Arginine deiminase, encoded by k141_61_120.
- L-Asparagine + H2O => L-Aspartate + H+ + Ammonia in the cytosol. L-asparaginase, encoded by k141_252_57.
- L-Aspartate + H2O + O2 => Hydrogen peroxide + H+ + Ammonia + Oxaloacetate in the cytosol. L-aspartate oxidase (deaminating; oxaloacetate), encoded by k141_237_71.
- 2 Hydrogen peroxide => 2 H2O + O2 in the periplasm. Catalase  periplasm, encoded by k141_192_118.
- ATP + CO2 + Ammonia => ADP + Carbamoyl phosphate + H+ in the cytosol. Carbamate kinase, encoded by k141_61_119.
- ATP + Ammonia + UTP => ADP + CTP + H+ + Phosphate in the cytosol. CTP synthase (NH3), encoded by k141_189_85.
- Cyanate + 2 H+ + Bicarbonate => 2 CO2 + Ammonia in the cytosol. Cyanate aminohydrolase, encoded by k141_87_38.
- Dihydromonapterin + H+ + NADH => NAD+ + Tetrahydromonapterin in the cytosol. Dihydromonapterin reductase, encoded by k141_84_182.
- 2 5 Diamino 6 hydroxy 4 5 phosphoribosylamino pyrimidine + H2O => 5-Amino-6-(5'-phosphoribosylamino)uracil + Ammonia in the cytosol. Diaminohydroxyphosphoribosylaminopyrimidine deaminase, encoded by k141_45_81.
- N2-Formyl-N1-(5-phospho-D-ribosyl)glycinamide + 2 H+ + 5,6,7,8-Tetrahydrofolate => N1-(5-Phospho-D-ribosyl)glycinamide + H2O + 5,10-Methenyltetrahydrofolate in the cytosol. FGFT, encoded by k141_143_10 or k141_192_233.
- Flavodoxin (oxidized) - obsolete + H+ + NADPH => Flavodoxin (reduced) - obsolete + NADP+ in the cytosol. Flavodoxin reductase (NADPH) (EC 1.19.1.1), encoded by (k141_66_56 and k141_78_36) or (k141_66_56 and k141_84_94).
- H+ + Bicarbonate <=> Carbonic acid in the cytosol. Carboxylic acid dissociation, spontaneous (no gene).
- L-Histidinol + NAD+ => 2 H+ + L-Histidinal + NADH in the cytosol. Histidinol dehydrogenase, encoded by k141_186_9.
- H2O + L-Histidinal + NAD+ => H+ + L-Histidine + NADH in the cytosol. Histidinal dehydrogenase, encoded by k141_186_9.
- H2O + 4 Porphobilinogen => 4 H+ + Hydroxymethylbilane + 4 Ammonia in the cytosol. Hydroxymethylbilane synthase, encoded by k141_150_38.
- H+ + L-Malate => CO2 + L-Lactate in the cytosol. Malolactic enzyme, encoded by k141_57_70.
- 2-C-methyl-D-erythritol 2,4-cyclodiphosphate + 2 Reduced ferredoxin + H+ => 2 Oxidized ferredoxin + 1-hydroxy-2-methyl-2-(E)-butenyl 4-diphosphate + H2O in the cytosol. 2C-methyl-D-erythritol 2,4 cyclodiphosphate dehydratase (FRDX), encoded by k141_237_12.
- Hydrogen peroxide + H+ + NADH => 2 H2O + NAD+ in the cytosol. NADH peroxidase (EC 1.11.1.1), encoded by k141_84_152 and k141_84_153.
- H+ + NADH + O2 => Hydrogen peroxide + NAD+ in the cytosol. NADH oxidase (EC 1.6.3.1, 1.6.3.3), encoded by k141_84_152.
- H2O + Phosphonate => Hydrogen + Phosphate in the periplasm. Phosphonate hydrogenase (periplasm), encoded by k141_263_17.
- Farnesyl diphosphate + 4 Isopentenyl diphosphate => All-trans-Heptaprenyl diphosphate + 4 Diphosphate in the cytosol. Prenyl transferase, encoded by k141_221_113.
- L-Threonine => 2-Oxobutanoate + H+ + Ammonia in the cytosol. L-threonine deaminase, encoded by k141_150_9.
- GTP + Thymidine => DTMP + GDP + H+ in the cytosol. Thymidine kinase GTPThymidine, encoded by k141_182_53.
- C'-(3-Indolyl)-glycerol 3-phosphate => Glyceraldehyde 3-phosphate + Indole in the cytosol. Tryptophan synthase, encoded by k141_29_8 and k141_29_9.
- Indole + L-Serine <=> H2O + L-Tryptophan in the cytosol. Tryptophan synthase, encoded by k141_29_8 and k141_29_9.
- Indolepyruvate + L-Phenylalanine <=> Phenylpyruvate + L-Tryptophan in the cytosol. Aromatic amino acid aminotransferase phenylalanine, encoded by k141_84_158.
- 4-Methyl-2-oxopentanoate + L-Phenylalanine <=> L-Leucine + Phenylpyruvate in the cytosol. Aromatic amino acid aminotransferase phenylalanine, encoded by k141_84_158.
- 4-Methyl-2-oxopentanoate + L-Tryptophan <=> Indolepyruvate + L-Leucine in the cytosol. Aromatic amino acid aminotransferase tryptophan, encoded by k141_84_158.
- (S)-3-Methyl-2-oxopentanoate + L-Tryptophan <=> L-Isoleucine + Indolepyruvate in the cytosol. Aromatic amino acid aminotransferase tryptophan, encoded by k141_84_158.
- (S)-3-Methyl-2-oxopentanoate + L-Phenylalanine <=> L-Isoleucine + Phenylpyruvate in the cytosol. Aromatic amino acid aminotransferase phenylalanine, encoded by k141_84_158.
- (S)-3-Methyl-2-oxopentanoate + L-Tyrosine <=> 3-(4-Hydroxyphenyl)pyruvate + L-Isoleucine in the cytosol. Aromatic amino acid aminotransferase tyrosine, encoded by k141_84_158.
- 4-Methyl-2-oxopentanoate + L-Tyrosine <=> 3-(4-Hydroxyphenyl)pyruvate + L-Leucine in the cytosol. Aromatic amino acid aminotransferase tyrosine, encoded by k141_84_158.
- Phenylpyruvate + L-Tyrosine <=> 3-(4-Hydroxyphenyl)pyruvate + L-Phenylalanine in the cytosol. Aromatic amino acid aminotransferase tyrosine, encoded by k141_84_158.
- Indolepyruvate + L-Tyrosine <=> 3-(4-Hydroxyphenyl)pyruvate + L-Tryptophan in the cytosol. Aromatic amino acid aminotransferase tyrosine, encoded by k141_84_158.
- 3'-Phosphoadenylylselenate + Glutaredoxin (reduced) => Glutaredoxin (oxidized) + 2 H+ + Adenosine 3',5'-bisphosphate + Selenite in the cytosol. Phosphoadenylyl selenate reductase  glutaredoxin, encoded by k141_85_78.
- Glutaredoxin (oxidized) + 2 Reduced glutathione => Glutaredoxin (reduced) + Oxidized glutathione in the cytosol. Glutaredoxin reductase (EC 1.8.4.2), encoded by k141_192_36 or k141_252_80 or k141_264_98 or k141_85_78.
- ATP + L-Glutamate + Ammonia => ADP + L-Glutamine + Phosphate in the cytosol. Glutamine synthetase, encoded by k141_258_3.
- L-Glutamine + H2O => L-Glutamate + H+ + Ammonia in the cytosol. Glutaminase, encoded by k141_241_11.
- ATP + L-Glutamate + TRNA (Glu) => AMP + L-Glutamyl-tRNA(Glu) + Diphosphate in the cytosol. Glutamyl tRNA synthetase, encoded by k141_143_104.
- Glyoxylate + 2 H+ + NADH + Ammonia => Glycine + H2O + NAD+ in the cytosol. Glycine oxidoreductase (NADH), encoded by k141_170_17.
- Glycine + H2O + O2 => Glyoxylate + Hydrogen peroxide + H+ + Ammonia in the cytosol. Glycine oxidase, encoded by k141_175_17.